Organism: Homo sapiens
Category: Metabolic

Description
A triglyceride (TG, triacylglycerol, TAG, or triacylglyceride) is an ester derived from glycerol and three fatty acids. Triglycerides are the main constituents of body fat in humans and other animals, as well as vegetable fat. They are also present in the blood to enable the bidirectional transference of adipose fat and blood glucose from the liver, and are a major component of human skin oils. (Wikipedia) De novo biosynthesis of triglycerides is also known as the phosphatidic acid pathway, and it is mainly associated with the liver and adipose tissue. All membrane-localized enzymes are coloured dark green in the image. First, dihydroxyacetone phosphate (or glycerone phosphate) from glycolysis is used by the cytosolic enzyme glycerol-3-phosphate dehydrogenase [NAD(+)] to synthesize sn-glycerol 3-phosphate. Second, the mitochondrial outer membrane enzyme glycerol-3-phosphate acyltransferase esterifies an acyl-group to the sn-1 position of sn-glycerol 3-phosphate to form 1-acyl-sn-glycerol 3-phosphate (lysophosphatidic acid or LPA). The next three steps are localized to the endoplasmic reticulum membrane. The enzyme 1-acyl-sn-glycerol-3-phosphate acyltransferase converts LPA into phosphatidic acid (1,2-diacyl-sn-glycerol 3-phosphate) by esterifying an acyl-group to the sn-2 position of the glycerol backbone. Next, magnesium-dependent phosphatidate phosphatase catalyzes the conversion of phosphatidic acid into diacylglycerol. Last, the enzyme diacylglycerol O-acyltransferase synthesizes triacylglycerol from diacylglycerol and a fatty acyl-CoA.

Proteins
Glycerol-3-phosphate acyltransferase 1, mitochondrial (GPAM, Q9HCL2); Glycerol-3-phosphate dehydrogenase [NAD(+)], cytoplasmic (GPD1, P21695); 1-acyl-sn-glycerol-3-phosphate acyltransferase alpha (AGPAT1, Q99943); Diacylglycerol O-acyltransferase 1 (DGAT1, O75907); Phosphatidate phosphatase LPIN1 (LPIN1, Q14693)

Metabolites
Coenzyme A; DG(22:0/i-24:0/0:0); Dihydroxyacetone phosphate; Docosanoyl-CoA; Glycerol 3-phosphate; Hydrogen Ion; Isononadecanoyl-CoA; Isotetracosanoyl-CoA; LPA(22:0/0:0); NAD; NADH; PA(22:0/i-24:0); Phosphate; TG(22:0/i-24:0/i-19:0); Water

Steps
1. NADH + Dihydroxyacetone phosphate + Hydrogen Ion => NAD + Glycerol 3-phosphate; catalysed by Glycerol-3-phosphate dehydrogenase [NAD(+)], cytoplasmic (GPD1)
2. Docosanoyl-CoA + Glycerol 3-phosphate => Coenzyme A + LPA(22:0/0:0); catalysed by Glycerol-3-phosphate acyltransferase 1, mitochondrial (GPAM)
3. Isotetracosanoyl-CoA + LPA(22:0/0:0) => Coenzyme A + PA(22:0/i-24:0); catalysed by 1-acyl-sn-glycerol-3-phosphate acyltransferase alpha (AGPAT1)
4. Water + PA(22:0/i-24:0) => DG(22:0/i-24:0/0:0) + Phosphate; catalysed by Phosphatidate phosphatase LPIN1 (LPIN1)
5. DG(22:0/i-24:0/0:0) + Isononadecanoyl-CoA => Coenzyme A + TG(22:0/i-24:0/i-19:0); catalysed by Diacylglycerol O-acyltransferase 1 (DGAT1)

Linked pathways
Glycolysis via Dihydroxyacetone phosphate

References
PMID 18238778, PMID 21873652, PMID 16214399, PMID 8944226, PMID 24549054, PMID 7772607, PMID 14702039, PMID 17974005

Pathway: De Novo Triacylglycerol Biosynthesis TG(22:0/i-24:0/i-19:0) (SMP0036822, PW037724)